# Cardiolipin Biosynthesis CL(12:0/a-17:0/18:2(9Z,11Z)/20:0) (SMP0266796)

Organism: Mus musculus
Category: Metabolite Pathway / Metabolic

## Description
Cardiolipin (CL) is an important component of the inner mitochondrial membrane where it constitutes about 20% of the total lipid composition. It is essential for the optimal function of numerous enzymes that are involved in mitochondrial energy metabolism (Wikipedia). Cardiolipin biosynthesis occurs mainly in the mitochondria, but there also exists an alternative synthesis route for CDP-diacylglycerol that takes place in the endoplasmic reticulum. This second route may supplement this pathway. All membrane-localized enzymes are coloured dark green in the image. First, dihydroxyacetone phosphate (or glycerone phosphate) from glycolysis is used by the cytosolic enzyme glycerol-3-phosphate dehydrogenase [NAD(+)] to synthesize sn-glycerol 3-phosphate. Second, the mitochondrial outer membrane enzyme glycerol-3-phosphate acyltransferase esterifies an acyl-group to the sn-1 position of sn-glycerol 3-phosphate to form 1-acyl-sn-glycerol 3-phosphate (lysophosphatidic acid or LPA). Third, the enzyme 1-acyl-sn-glycerol-3-phosphate acyltransferase converts LPA into phosphatidic acid (PA or 1,2-diacyl-sn-glycerol 3-phosphate) by esterifying an acyl-group to the sn-2 position of the glycerol backbone. PA is then transferred to the inner mitochondrial membrane to continue cardiolipin synthesis. Fourth, magnesium-dependent phosphatidate cytidylyltransferase catalyzes the conversion of PA into CDP-diacylglycerol. Fifth, CDP-diacylglycerol--glycerol-3-phosphate 3-phosphatidyltransferase synthesizes phosphatidylglycerophosphate (PGP). Sixth, phosphatidylglycerophosphatase and protein-tyrosine phosphatase dephosphorylates PGP to form phosphatidylglycerol (PG). Last, cardiolipin synthase catalyzes the synthesis of cardiolipin by transferring a phosphatidyl group from a second CDP-diacylglycerol to PG. It requires a divalent metal cation cofactor.

## References
PMID 3027100, PMID 3755721, PMID 3015943, PMID 1721057, PMID 16682971, PMID 16141072